2016_01_15_wt_biomass_reduction (marichards/methanococcus): Pentose Phosphate Pathway
Organism: an organism or community that the file does not name
4 reactions and 4 genes.

- Sedoheptulose7-phosphate + Glyceraldehyde3-phosphate <=> D-Xylulose5-phosphate + ribose-5-phosphate in the cytosol. Sedoheptulose-7-phosphate:D-glyceraldehyde-3-phosphate (EC 2.2.1.1), encoded by mmp1113 or mmp1115.
- ribose-5-phosphate <=> D-Ribulose5-phosphate in the cytosol. D-Ribose-5-phosphate ketol-isomerase (EC 5.3.1.6), encoded by mmp1189.
- D-Ribulose5-phosphate <=> D-Xylulose5-phosphate in the cytosol. D-Ribulose-5-phosphate 3-epimerase (EC 5.1.3.1), encoded by mmp1114.
- D-fructose-6-phosphate + Glyceraldehyde3-phosphate <=> D-Xylulose5-phosphate + D-Erythrose4-phosphate in the cytosol. D-Fructose 6-phosphate:D-glyceraldehyde-3-phosphate glycolaldehyde (EC 2.2.1.1), encoded by mmp1113 or mmp1115.

Genes: mmp1113, mmp1115, mmp1114, mmp1189